Zymomonas mobilis ZM4 (cnapy-org/CNApy-projects): Glycine, serine and threonine metabolism
Organism: Zymomonas mobilis
24 reactions and 22 genes.
The model file names no subsystems; reactions are grouped by the subsystem or pathway that their identifiers have in BiGG, VMH, KEGG or MetaCyc, so a group may be only a fragment of its pathway.

reaction | equation | compartment | EC | gene rule | PMID
R01514: glycerate kinase | ATP; Adenosine 5'-triphosphate + D-Glycerate; Glycerate; (R)-Glycerate; Glyceric acid → ADP; Adenosine 5'-diphosphate + H+;Hydron + 3-Phospho-D-glycerate; D-Glycerate 3-phosphate; 3-Phospho-(R)-glycerate; 3-Phosphoglycerate | cytoplasm | 2.7.1.31 | Q5NRH1 | -
R01513: D-3-phosphoglycerate dehydrogenase | NAD+; NAD; Nicotinamide adenine dinucleotide; DPN; Diphosphopyridine nucleotide; Nadide; beta-NAD+ + 3-Phospho-D-glycerate; D-Glycerate 3-phosphate; 3-Phospho-(R)-glycerate; 3-Phosphoglycerate → NADH; DPNH; Reduced nicotinamide adenine dinucleotide + H+;Hydron + 3-Phosphonooxypyruvate; 3-Phosphonooxypyruvic acid; 3-Phosphohydroxypyruvate; 3-Phosphohydroxypyruvic acid | cytoplasm | 1.1.1.95 | Q5NLV1 | -
R04173: phosphoserine aminotransferase | L-Glutamate; L-Glutamic acid; L-Glutaminic acid; Glutamate + 3-Phosphonooxypyruvate; 3-Phosphonooxypyruvic acid; 3-Phosphohydroxypyruvate; 3-Phosphohydroxypyruvic acid → 2-Oxoglutarate; Oxoglutaric acid; 2-Ketoglutaric acid; alpha-Ketoglutaric acid + O-Phospho-L-serine; L-O-Phosphoserine; 3-Phosphoserine; Dexfosfoserine | cytoplasm | 2.6.1.52 | Q5NLV2 | -
R00582: phosphoserine phosphatase | H2O;Water + O-Phospho-L-serine; L-O-Phosphoserine; 3-Phosphoserine; Dexfosfoserine → Orthophosphate; Phosphate; Phosphoric acid; Orthophosphoric acid + L-Serine; L-2-Amino-3-hydroxypropionic acid; L-3-Hydroxy-alanine; Serine | cytoplasm | 3.1.3.3 | Q5NNE9 | -
R01800: phosphatidylserine synthase | L-Serine; L-2-Amino-3-hydroxypropionic acid; L-3-Hydroxy-alanine; Serine + CDP-diacylglycerol; CDP-1,2-diacylglycerol; 1,2-Diacyl-sn-glycero-3-cytidine-5'-diphosphate → CMP; Cytidine-5'-monophosphate; Cytidylic acid + 3 H+;Hydron + Phosphatidylserine; Phosphatidyl-L-serine; 1,2-Diacyl-sn-glycerol 3-phospho-L-serine; 3-O-sn-Phosphatidyl-L-serine; O3-Phosphatidyl-L-serine; L-1-Phosphatidylserine | cytoplasm | 2.7.8.8 | Q5NNC7 | -
R00830: 5-aminolevulinate synthase | Glycine; Aminoacetic acid; Gly + H+;Hydron + Succinyl-CoA; Succinyl coenzyme A → CoA; Coenzyme A; CoA-SH + CO2; Carbon dioxide + 5-Aminolevulinate; 5-Amino-4-oxopentanoate; 5-Amino-4-oxovaleric acid | cytoplasm | 2.3.1.37 | Q5NN88 | -
R03425: glycine dehydrogenase | Glycine; Aminoacetic acid; Gly + Lipoylprotein; H-Protein-lipoyllysine ⇌ CO2; Carbon dioxide + S-Aminomethyldihydrolipoylprotein;[Protein]-S8-aminomethyldihydrolipoyllysine;H-Protein-S-aminomethyldihydrolipoyllysine | cytoplasm | 1.4.4.2 | - | -
R04125: aminomethyltransferase | H+;Hydron + Tetrahydrofolate; 5,6,7,8-Tetrahydrofolate; Tetrahydrofolic acid; THF; (6S)-Tetrahydrofolate; (6S)-Tetrahydrofolic acid; (6S)-THFA + S-Aminomethyldihydrolipoylprotein;[Protein]-S8-aminomethyldihydrolipoyllysine;H-Protein-S-aminomethyldihydrolipoyllysine ⇌ Ammonia; NH3 + 5,10-Methylenetetrahydrofolate; (6R)-5,10-Methylenetetrahydrofolate; 5,10-Methylene-THF + Dihydrolipoylprotein; [H Protein]-dihydrolipoyllysine | cytoplasm | 2.1.2.10 | - | -
R03815: dihydrolipoamide dehydrogenase | NAD+; NAD; Nicotinamide adenine dinucleotide; DPN; Diphosphopyridine nucleotide; Nadide; beta-NAD+ + Dihydrolipoylprotein; [H Protein]-dihydrolipoyllysine → NADH; DPNH; Reduced nicotinamide adenine dinucleotide + H+;Hydron + Lipoylprotein; H-Protein-lipoyllysine | cytoplasm | 1.8.1.4 | P50970 | -
R01773: homoserine dehydrogenase | NAD+; NAD; Nicotinamide adenine dinucleotide; DPN; Diphosphopyridine nucleotide; Nadide; beta-NAD+ + L-Homoserine; 2-Amino-4-hydroxybutyric acid ⇌ NADH; DPNH; Reduced nicotinamide adenine dinucleotide + H+;Hydron + L-Aspartate 4-semialdehyde; Aspartate beta-semialdehyde; L-Aspartic 4-semialdehyde | cytoplasm | 1.1.1.3 | Q5NQ98 | -
R01775: homoserine dehydrogenase | NADP+; NADP; Nicotinamide adenine dinucleotide phosphate; beta-Nicotinamide adenine dinucleotide phosphate; TPN; Triphosphopyridine nucleotide; beta-NADP+ + L-Homoserine; 2-Amino-4-hydroxybutyric acid ⇌ NADPH; TPNH; Reduced nicotinamide adenine dinucleotide phosphate + H+;Hydron + L-Aspartate 4-semialdehyde; Aspartate beta-semialdehyde; L-Aspartic 4-semialdehyde | cytoplasm | 1.1.1.3 | Q5NQ98 | -
R02291: aspartate-semialdehyde dehydrogenase | NADPH; TPNH; Reduced nicotinamide adenine dinucleotide phosphate + H+;Hydron + 4-Phospho-L-aspartate; L-4-Aspartyl phosphate → NADP+; NADP; Nicotinamide adenine dinucleotide phosphate; beta-Nicotinamide adenine dinucleotide phosphate; TPN; Triphosphopyridine nucleotide; beta-NADP+ + Orthophosphate; Phosphate; Phosphoric acid; Orthophosphoric acid + L-Aspartate 4-semialdehyde; Aspartate beta-semialdehyde; L-Aspartic 4-semialdehyde | cytoplasm | 1.2.1.11 | Q5NMM9 | -
R01392: hydroxypyruvate reductase A | NADP+; NADP; Nicotinamide adenine dinucleotide phosphate; beta-Nicotinamide adenine dinucleotide phosphate; TPN; Triphosphopyridine nucleotide; beta-NADP+ + D-Glycerate; Glycerate; (R)-Glycerate; Glyceric acid ⇌ NADPH; TPNH; Reduced nicotinamide adenine dinucleotide phosphate + H+;Hydron + Hydroxypyruvate; Hydroxypyruvic acid; 3-Hydroxypyruvate; 3-Hydroxypyruvic acid | cytoplasm | 1.1.1.81 | Q5NLA3 | -
R01388: hydroxypyruvate reductase A | NAD+; NAD; Nicotinamide adenine dinucleotide; DPN; Diphosphopyridine nucleotide; Nadide; beta-NAD+ + D-Glycerate; Glycerate; (R)-Glycerate; Glyceric acid ⇌ NADH; DPNH; Reduced nicotinamide adenine dinucleotide + H+;Hydron + Hydroxypyruvate; Hydroxypyruvic acid; 3-Hydroxypyruvate; 3-Hydroxypyruvic acid | cytoplasm | 1.1.1.81 | Q5NLA3 | -
R08557: choline dehydrogenase | NAD+; NAD; Nicotinamide adenine dinucleotide; DPN; Diphosphopyridine nucleotide; Nadide; beta-NAD+ + Choline; Bilineurine ⇌ NADH; DPNH; Reduced nicotinamide adenine dinucleotide + H+;Hydron + Betaine aldehyde | cytoplasm | 1.1.1.1 | (P20368 and P0DJA2) or Q5NLR4 | -
R00220: L-serine dehydratase or threonine dehydratase | L-Serine; L-2-Amino-3-hydroxypropionic acid; L-3-Hydroxy-alanine; Serine ⇌ Ammonia; NH3 + Pyruvate; Pyruvic acid; 2-Oxopropanoate; 2-Oxopropanoic acid; Pyroracemic acid | cytoplasm | 4.3.1.17 | Q5NR41 or Q5NN11 | -
R00945: glycine hydroxymethyltransferase | L-Serine; L-2-Amino-3-hydroxypropionic acid; L-3-Hydroxy-alanine; Serine + Tetrahydrofolate; 5,6,7,8-Tetrahydrofolate; Tetrahydrofolic acid; THF; (6S)-Tetrahydrofolate; (6S)-Tetrahydrofolic acid; (6S)-THFA → H2O;Water + Glycine; Aminoacetic acid; Gly + 5,10-Methylenetetrahydrofolate; (6R)-5,10-Methylenetetrahydrofolate; 5,10-Methylene-THF | cytoplasm | 2.1.2.1 | Q5NN85 | -
R00751: threonine aldolase | L-Threonine; 2-Amino-3-hydroxybutyric acid ⇌ Glycine; Aminoacetic acid; Gly + Acetaldehyde; Ethanal | cytoplasm | 4.1.2.5 | H2VFP6 | -
R06171: threonine aldolase | L-Allothreonine; L-allo-Threonine ⇌ Glycine; Aminoacetic acid; Gly + Acetaldehyde; Ethanal | cytoplasm | 4.1.2.5 | H2VFP6 | -
R01466: threonine synthase | H2O;Water + O-Phospho-L-homoserine → Orthophosphate; Phosphate; Phosphoric acid; Orthophosphoric acid + L-Threonine; 2-Amino-3-hydroxybutyric acid | cytoplasm | 4.2.3.1 | Q5NL95 | -
R00996: threonine dehydratase | L-Threonine; 2-Amino-3-hydroxybutyric acid → Ammonia; NH3 + 2-Oxobutanoate; 2-Ketobutyric acid; 2-Oxobutyric acid; 2-Oxobutyrate; 2-Oxobutanoic acid; alpha-Ketobutyric acid; alpha-Ketobutyrate | cytoplasm | 4.3.1.19 | Q5NN11 | -
R02722: tryptophan synthase alpha AND beta chain | L-Serine; L-2-Amino-3-hydroxypropionic acid; L-3-Hydroxy-alanine; Serine + Indoleglycerol phosphate; 1-C-(Indol-3-yl)glycerol 3-phosphate; (3-Indolyl)-glycerol phosphate; C1-(3-Indolyl)-glycerol 3-phosphate; (1S,2R)-1-C-(Indol-3-yl)glycerol 3-phosphate; Indole-3-glycerol phosphate ⇌ H2O;Water + L-Tryptophan; Tryptophan; (S)-alpha-Amino-beta-(3-indolyl)-propionic acid + D-Glyceraldehyde 3-phosphate; (2R)-2-Hydroxy-3-(phosphonooxy)-propanal; Glyceraldehyde 3-phosphate | cytoplasm | 4.2.1.20 | Q5NPZ7 and Q5NPZ6 | -
R01771: homoserine kinase type II | ATP; Adenosine 5'-triphosphate + L-Homoserine; 2-Amino-4-hydroxybutyric acid → ADP; Adenosine 5'-diphosphate + H+;Hydron + O-Phospho-L-homoserine | cytoplasm | 2.7.1.39 | O69015 | -
R00480: aspartate kinase | ATP; Adenosine 5'-triphosphate + L-Aspartate; L-Aspartic acid; 2-Aminosuccinic acid; L-Asp → ADP; Adenosine 5'-diphosphate + 4-Phospho-L-aspartate; L-4-Aspartyl phosphate | cytoplasm | 2.7.2.4 | Q5NLY3 | -